Cardiolipin Biosynthesis CL(18:1(9Z)/22:5(7Z,10Z,13Z,16Z,19Z)/16:1(9Z)/20:2(11Z,14Z)) (SMP0655117)

Organism: Rattus norvegicus
Category: Metabolite Pathway / Metabolic

Summary
Cardiolipin (CL) is an important component of the inner mitochondrial membrane where it constitutes about 20% of the total lipid composition. It is essential for the optimal function of numerous enzymes that are involved in mitochondrial energy metabolism (Wikipedia). Cardiolipin biosynthesis occurs mainly in the mitochondria, but there also exists an alternative synthesis route for CDP-diacylglycerol that takes place in the endoplasmic reticulum. This second route may supplement this pathway. All membrane-localized enzymes are coloured dark green in the image. First, dihydroxyacetone phosphate (or glycerone phosphate) from glycolysis is used by the cytosolic enzyme glycerol-3-phosphate dehydrogenase [NAD(+)] to synthesize sn-glycerol 3-phosphate. Second, the mitochondrial outer membrane enzyme glycerol-3-phosphate acyltransferase esterifies an acyl-group to the sn-1 position of sn-glycerol 3-phosphate to form 1-acyl-sn-glycerol 3-phosphate (lysophosphatidic acid or LPA). Third, the enzyme 1-acyl-sn-glycerol-3-phosphate acyltransferase converts LPA into phosphatidic acid (PA or 1,2-diacyl-sn-glycerol 3-phosphate) by esterifying an acyl-group to the sn-2 position of the glycerol backbone. PA is then transferred to the inner mitochondrial membrane to continue cardiolipin synthesis. Fourth, magnesium-dependent phosphatidate cytidylyltransferase catalyzes the conversion of PA into CDP-diacylglycerol. Fifth, CDP-diacylglycerol--glycerol-3-phosphate 3-phosphatidyltransferase synthesizes phosphatidylglycerophosphate (PGP). Sixth, phosphatidylglycerophosphatase and protein-tyrosine phosphatase dephosphorylates PGP to form phosphatidylglycerol (PG). Last, cardiolipin synthase catalyzes the synthesis of cardiolipin by transferring a phosphatidyl group from a second CDP-diacylglycerol to PG. It requires a divalent metal cation cofactor.

References
PMID 15057822, PMID 22673903, PMID 15489334, PMID 15632090